KBase model GCF_000959725.1: Valine, leucine and isoleucine biosynthesis
Organism: Burkholderia gladioli
9 reactions and 12 genes.
The model file names no subsystems; reactions are grouped by the subsystem or pathway that their identifiers have in BiGG, VMH, KEGG or MetaCyc, so a group may be only a fragment of its pathway.

1. (S)-2-Aceto-2-hydroxybutanoate:NADP+ oxidoreductase (isomerizing) (rxn03436_c0), EC 1.1.1.86, 5.4.99.3
   2-Aceto-2-hydroxybutanoate <=> (R)-3-Hydroxy-3-methyl-2-oxopentanoate  (cytosol)
   Genes: BM43_RS18820

2. (R)-2,3-Dihydroxy-3-methylpentanoate:NADP+ oxidoreductase (isomerizing) (rxn03435_c0), EC 1.1.1.86
   NADP + 2,3-Dihydroxy-3-methylvalerate <=> NADPH + H+ + (R)-3-Hydroxy-3-methyl-2-oxopentanoate  (cytosol)
   Genes: BM43_RS18820

3. L-Valine:pyruvate aminotransferase (rxn00904_c0), EC 2.6.1.66
   Pyruvate + L-Valine <=> L-Alanine + 3-Methyl-2-oxobutanoate  (cytosol)
   Genes: BM43_RS27845

4. acetyl-CoA:3-methyl-2-oxobutanoate C-acetyltransferase (thioester-hydrolysing, carboxymethyl-forming) (rxn00902_c0), EC 2.3.3.13, 4.1.3.12
   H2O + Acetyl-CoA + 3-Methyl-2-oxobutanoate => CoA + H+ + 2-Isopropylmalate  (cytosol)
   Genes: BM43_RS21805 and BM43_RS18805

5. 2-Isopropylmalate hydro-lyase (rxn02789_c0), EC 4.2.1.33
   2-Isopropylmalate <=> H2O + 2-Isopropylmaleate  (cytosol)
   Genes: (BM43_RS07500 and BM43_RS08200) or (BM43_RS07505 and BM43_RS08210) or (BM43_RS07505 and BM43_RS07500 and BM43_RS08200 and BM43_RS08210)

6. 3-Isopropylmalate hydro-lyase (rxn02811_c0), EC 4.2.1.33
   3-Isopropylmalate <=> H2O + 2-Isopropylmaleate  (cytosol)
   Genes: (BM43_RS07500 and BM43_RS08200) or (BM43_RS07505 and BM43_RS08210) or (BM43_RS07505 and BM43_RS07500 and BM43_RS08200 and BM43_RS08210)

7. 3-Isopropylmalate:NAD+ oxidoreductase (rxn03062_c0), EC 1.1.1.85
   NAD + 3-Isopropylmalate <=> NADH + H+ + 2-isopropyl-3-oxosuccinate  (cytosol)
   Genes: BM43_RS08195

8. (R)-2,3-Dihydroxy-3-methylpentanoate hydro-lyase (rxn03437_c0), EC 4.2.1.9
   2,3-Dihydroxy-3-methylvalerate => H2O + 3MOP  (cytosol)
   Genes: BM43_RS35125 and BM43_RS11665 and BM43_RS20065

9. (R)-2,3-Dihydroxy-3-methylbutanoate:NADP+ oxidoreductase (isomerizing) (rxn03068_c0), EC 1.1.1.86
   NADP + 2,3-Dihydroxy-isovalerate <=> NADPH + H+ + 2-Oxo-3-hydroxyisovalerate  (cytosol)
   Genes: BM43_RS18820